One subsystem of Mergem of  translated to metanetx (mergem v1.1.0) (natJimenez/eukaryo_methods), a genome-scale metabolic model of an organism or community that the file does not name: 3 reactions and 22 genes.

- GDP + ATP => GTP + ADP in the cytosol. nucleoside diphosphate kinase, encoded by gp_EGW__ZERO____FIVE____FOUR____SIX____SEVEN______FOUR____SIX______ONE__ or gp_EGW__ZERO____TWO____SIX____SIX____ZERO______FOUR____SIX______ONE__ or gp_EGV__NINE____EIGHT____EIGHT____FIVE____THREE______FOUR____SIX______ONE__ or gp_EGW__ZERO____FOUR____THREE____SIX____FIVE______FOUR____SIX______ONE__ or gp_EGV__NINE____NINE____SEVEN____FIVE____ONE______FOUR____SIX______ONE__ or gp_EGW__ZERO____THREE____FOUR____SEVEN____SEVEN______FOUR____SIX______ONE__ or gp_EGW__ZERO____EIGHT____TWO____SIX____SEVEN______FOUR____SIX______ONE__ or gp_EGW__ZERO____EIGHT____TWO____SIX____EIGHT______FOUR____SIX______ONE__ or gp_EGV__NINE____FIVE____ZERO____FIVE____TWO______FOUR____SIX______ONE__ or gp_EGW__ZERO____SIX____ZERO____SEVEN____EIGHT______FOUR____SIX______ONE__ or gp_EGW__ZERO____SEVEN____SIX____SEVEN____FOUR______FOUR____SIX______ONE__ or gp_EGV__NINE____EIGHT____SEVEN____FOUR____SEVEN______FOUR____SIX______ONE__ or gp_EGW__ZERO____TWO____ZERO____EIGHT____SEVEN______FOUR____SIX______ONE__ or gp_EGV__NINE____THREE____FIVE____EIGHT____EIGHT______FOUR____SIX______ONE__ or gp_EGV__NINE____TWO____ONE____FOUR____TWO______FOUR____SIX______ONE__ or gp_EGW__ONE____ONE____TWO____SIX____ONE______FOUR____SIX______ONE__ or gp_EGW__ONE____THREE____NINE____THREE____THREE______FOUR____SIX______ONE__ or gp_EGW__ZERO____FOUR____FOUR____TWO____FIVE______FOUR____SIX______ONE__ or gp_EGW__ONE____ONE____ZERO____ZERO____NINE______FOUR____SIX______ONE__ or gp_EGW__ZERO____ONE____TWO____FIVE____FIVE______FOUR____SIX______ONE__.
- ppGpp + H2O => H+ + diphosphate + GDP in the cytosol. guanosine-3',5'-bis(diphosphate) 3'-diphosphatase, encoded by gp_EGW__ZERO____SIX____ZERO____ONE____FIVE______FOUR____SIX______ONE__ or gp_EGW__ONE____TWO____SEVEN____NINE____NINE______FOUR____SIX______ONE__.
- pppGpp + H2O => H+ + GTP + diphosphate in the cytosol. guanosine 3'-diphosphate 5'-triphosphate 3'-diphosphatase, encoded by gp_EGW__ZERO____SIX____ZERO____ONE____FIVE______FOUR____SIX______ONE__ or gp_EGW__ONE____TWO____SEVEN____NINE____NINE______FOUR____SIX______ONE__.

Subsystem: ppGpp biosynthesis